AGORA2 Salmonella enterica subsp enterica serovar Gallinarum pullorum str RKS5078: Butanoate metabolism
Organism: Salmonella enterica subsp enterica serovar Gallinarum pullorum str RKS5078
10 reactions and 9 genes.

reaction | equation | compartment | EC | gene rule | PMID
(S)-3-Hydroxybutanoyl-coa[c] 3-epimerase | (S)-3-hydroxybutanoyl-CoA(4-) <=> (R)-3-hydroxybutanoyl-CoA(4-) | cytosol | 5.1.2.3 | SPUL_RS16735 or SPUL_RS02400 | -
(R)-3-Hydroxybutanoate:NAD+ oxidoreductase | (R)-3-hydroxybutyrate + NAD+ <=> Acetoacetate + H+ + NADH | cytosol | 1.1.1.30 | SPUL_RS14115 | -
Acetyl-CoA:acetoacetyl-CoA transferase, reversible | Acetoacetyl-CoA + Acetate <=> Acetoacetate + Acetyl-CoA | cytosol | 2.8.3.8 | SPUL_RS05665 and SPUL_RS05665 | -
acetyl-CoA: 4-hydroxybutanoate CoA transferase | 4-Hydroxybutanoate + Acetyl-CoA <=> 4-Hydroxybutyryl-CoA + Acetate | cytosol | 2.8.3.- | SPUL_RS15095 | -
Acetyl-CoA:butyrate-CoA transferase, reversible | Acetate + Butanoyl-CoA <=> Acetyl-CoA + Butyrate | cytosol | 2.8.3.8 | SPUL_RS05665 and SPUL_RS05665 | -
glutaryl-CoA dehydrogenase | FAD + glutaryl-CoA(5-) + H+ => crotonoyl-CoA(4-) + CO2 + FADH2 | cytosol | 1.3.8.6 | - | -
acyl-CoA dehydrogenase (butanoyl-CoA) | crotonoyl-CoA(4-) + H+ + NADH <=> Butanoyl-CoA + NAD+ | cytosol | 1.3.8.1 | SPUL_RS12865 | -
Hydroxymethylglutaryl-CoA lyase | Hydroxymethylglutaryl-CoA => Acetoacetate + Acetyl-CoA | cytosol | 4.1.3.4 | SPUL_RS15105 | -
succinate-semialdehyde dehydrogenase (NAD), reversible | H2O + NAD+ + Succinic semialdehyde <=> 2 H+ + NADH + Succinate | cytosol | 1.2.1.16, 1.2.1.24 | SPUL_RS06500 | -
succinate-semialdehyde dehydrogenase (NADP), reversible | H2O + NADP+ + Succinic semialdehyde <=> 2 H+ + NADPH + Succinate | cytosol | 1.2.1.16 | SPUL_RS13470 | -

Genes: SPUL_RS16735, SPUL_RS02400, SPUL_RS05665, SPUL_RS15095, SPUL_RS12865, SPUL_RS14115, SPUL_RS15105, SPUL_RS06500, SPUL_RS13470